Reactions with no subsystem in Zea mays (part 9 of 94)
Subsystem of v1 (niazchebuet/mazie_CH), a genome-scale metabolic model of Zea mays. It holds 2256 reactions and 3193 genes.

reaction | equation | compartment | EC | gene rule | PMID
MR00156[d] | ATP + L-Fucose → ADP + L-Fucose 1-Phosphate |  Mesophyll cytosol | - | LOC100381824 | -
MR00022[d] | CoA + Bcaa-Dehydrogenase-2Mp-Dh-Lipoyl ⇌ Bcaa-Dehydrogenase-Dh-Lipoyl + 2-Methylpropanoyl-CoA |  Mesophyll cytosol | - | LOC100283617 | -
MR00179[d] | CoA + Bcaa-Dehydrogenase-3Mb-Dh-Lipoyl ⇌ Bcaa-Dehydrogenase-Dh-Lipoyl + 3-Methylbutanoyl-CoA |  Mesophyll cytosol | - | LOC100283617 | -
MR00545[d] | H+ + 3-Methylbutanoyl-CoA + 2 Malonyl-CoA ⇌ 2 CO2 + 3 CoA + 6-Isobutyl-4-Hydroxy-2-Pyrone |  Mesophyll cytosol | - | LOC100282642 or c2 or LOC100282642 or LOC100282779 or c2 or LOC100282779 | -
MR00185[d] | CoA + Bcaa-Dehydrogenase-2Mb-Dh-Lipoyl ⇌ Bcaa-Dehydrogenase-Dh-Lipoyl + 2-Methyl-Butyryl-CoA |  Mesophyll cytosol | - | LOC100283617 | -
MR00537[d] | Bcaa-Dehydrogenase-Dh-Lipoyl + NAD ⇌ H+ + NADH + Bcaa-Dehydrogenase-Lipoyl |  Mesophyll cytosol | - | LOC103650140 or LOC100272772 or LOC103650140 or LOC100282489 or LOC103650140 or LOC100501719 or LOC103650140 or LOC100381818 or LOC103650140 or LOC100383599 or LOC103650140 or LOC100383599 or LOC103650140 or LOC100382694 or LOC103650140 or LOC100274419 or LOC103650140 or LOC103631873 or LOC103650140 or LOC103633641 or LOC103650140 or LOC103631875 or LOC103650140 or GRMZM2G136522 or LOC103650140 or LOC103631417 or LOC103650140 or GRMZM2G320307 or LOC103650140 or LOC100273659 or LOC103650140 or LOC100382120 or LOC103650140 or LOC107275229 or LOC103650140 or LOC100282462 or LOC103650140 or LOC100501585 or LOC100272772 or LOC100282489 or LOC100272772 or LOC100501719 or LOC100272772 or LOC100381818 or LOC100272772 or LOC100383599 or LOC100272772 or LOC100383599 or LOC100272772 or LOC100382694 or LOC100272772 or LOC100274419 or LOC100272772 or LOC103631873 or LOC100272772 or LOC103633641 or LOC100272772 or LOC103631875 or LOC100272772 or GRMZM2G136522 or LOC100272772 or LOC103631417 or LOC100272772 or GRMZM2G320307 or LOC100272772 or LOC100273659 or LOC100272772 or LOC100382120 or LOC100272772 or LOC107275229 or LOC100272772 or LOC100282462 or LOC100272772 or LOC100501585 or LOC100282489 or LOC100501719 or LOC100282489 or LOC100381818 or LOC100282489 or LOC100383599 or LOC100282489 or LOC100383599 or LOC100282489 or LOC100382694 or LOC100282489 or LOC100274419 or LOC100282489 or LOC103631873 or LOC100282489 or LOC103633641 or LOC100282489 or LOC103631875 or LOC100282489 or GRMZM2G136522 or LOC100282489 or LOC103631417 or LOC100282489 or GRMZM2G320307 or LOC100282489 or LOC100273659 or LOC100282489 or LOC100382120 or LOC100282489 or LOC107275229 or LOC100282489 or LOC100282462 or LOC100282489 or LOC100501585 or LOC100501719 or LOC100381818 or LOC100501719 or LOC100383599 or LOC100501719 or LOC100383599 or LOC100501719 or LOC100382694 or LOC100501719 or LOC100274419 or LOC100501719 or LOC103631873 or LOC100501719 or LOC103633641 or LOC100501719 or LOC103631875 or LOC100501719 or GRMZM2G136522 or LOC100501719 or LOC103631417 or LOC100501719 or GRMZM2G320307 or LOC100501719 or LOC100273659 or LOC100501719 or LOC100382120 or LOC100501719 or LOC107275229 or LOC100501719 or LOC100282462 or LOC100501719 or LOC100501585 or LOC100381818 or LOC100383599 or LOC100381818 or LOC100383599 or LOC100381818 or LOC100382694 or LOC100381818 or LOC100274419 or LOC100381818 or LOC103631873 or LOC100381818 or LOC103633641 or LOC100381818 or LOC103631875 or LOC100381818 or GRMZM2G136522 or LOC100381818 or LOC103631417 or LOC100381818 or GRMZM2G320307 or LOC100381818 or LOC100273659 or LOC100381818 or LOC100382120 or LOC100381818 or LOC107275229 or LOC100381818 or LOC100282462 or LOC100381818 or LOC100501585 or LOC100383599 or LOC100383599 or LOC100383599 or LOC100382694 or LOC100383599 or LOC100274419 or LOC100383599 or LOC103631873 or LOC100383599 or LOC103633641 or LOC100383599 or LOC103631875 or LOC100383599 or GRMZM2G136522 or LOC100383599 or LOC103631417 or LOC100383599 or GRMZM2G320307 or LOC100383599 or LOC100273659 or LOC100383599 or LOC100382120 or LOC100383599 or LOC107275229 or LOC100383599 or LOC100282462 or LOC100383599 or LOC100501585 or LOC100383599 or LOC100382694 or LOC100383599 or LOC100274419 or LOC100383599 or LOC103631873 or LOC100383599 or LOC103633641 or LOC100383599 or LOC103631875 or LOC100383599 or GRMZM2G136522 or LOC100383599 or LOC103631417 or LOC100383599 or GRMZM2G320307 or LOC100383599 or LOC100273659 or LOC100383599 or LOC100382120 or LOC100383599 or LOC107275229 or LOC100383599 or LOC100282462 or LOC100383599 or LOC100501585 or LOC100382694 or LOC100274419 or LOC100382694 or LOC103631873 or LOC100382694 or LOC103633641 or LOC100382694 or LOC103631875 or LOC100382694 or GRMZM2G136522 or LOC100382694 or LOC103631417 or LOC100382694 or GRMZM2G320307 or LOC100382694 or LOC100273659 or LOC100382694 or LOC100382120 or LOC100382694 or LOC107275229 or LOC100382694 or LOC100282462 or LOC100382694 or LOC100501585 or LOC100274419 or LOC103631873 or LOC100274419 or LOC103633641 or LOC100274419 or LOC103631875 or LOC100274419 or GRMZM2G136522 or LOC100274419 or LOC103631417 or LOC100274419 or GRMZM2G320307 or LOC100274419 or LOC100273659 or LOC100274419 or LOC100382120 or LOC100274419 or LOC107275229 or LOC100274419 or LOC100282462 or LOC100274419 or LOC100501585 or LOC103631873 or LOC103633641 or LOC103631873 or LOC103631875 or LOC103631873 or GRMZM2G136522 or LOC103631873 or LOC103631417 or LOC103631873 or GRMZM2G320307 or LOC103631873 or LOC100273659 or LOC103631873 or LOC100382120 or LOC103631873 or LOC107275229 or LOC103631873 or LOC100282462 or LOC103631873 or LOC100501585 or LOC103633641 or LOC103631875 or LOC103633641 or GRMZM2G136522 or LOC103633641 or LOC103631417 or LOC103633641 or GRMZM2G320307 or LOC103633641 or LOC100273659 or LOC103633641 or LOC100382120 or LOC103633641 or LOC107275229 or LOC103633641 or LOC100282462 or LOC103633641 or LOC100501585 or LOC103631875 or GRMZM2G136522 or LOC103631875 or LOC103631417 or LOC103631875 or GRMZM2G320307 or LOC103631875 or LOC100273659 or LOC103631875 or LOC100382120 or LOC103631875 or LOC107275229 or LOC103631875 or LOC100282462 or LOC103631875 or LOC100501585 or GRMZM2G136522 or LOC103631417 or GRMZM2G136522 or GRMZM2G320307 or GRMZM2G136522 or LOC100273659 or GRMZM2G136522 or LOC100382120 or GRMZM2G136522 or LOC107275229 or GRMZM2G136522 or LOC100282462 or GRMZM2G136522 or LOC100501585 or LOC103631417 or GRMZM2G320307 or LOC103631417 or LOC100273659 or LOC103631417 or LOC100382120 or LOC103631417 or LOC107275229 or LOC103631417 or LOC100282462 or LOC103631417 or LOC100501585 or GRMZM2G320307 or LOC100273659 or GRMZM2G320307 or LOC100382120 or GRMZM2G320307 or LOC107275229 or GRMZM2G320307 or LOC100282462 or GRMZM2G320307 or LOC100501585 or LOC100273659 or LOC100382120 or LOC100273659 or LOC107275229 or LOC100273659 or LOC100282462 or LOC100273659 or LOC100501585 or LOC100382120 or LOC107275229 or LOC100382120 or LOC100282462 or LOC100382120 or LOC100501585 or LOC107275229 or LOC100282462 or LOC107275229 or LOC100501585 or LOC100282462 or LOC100501585 | -
MR01291[d] | Bcaa-Dehydrogenase-Lipoyl + 2-Keto-Isovalerate → CO2 + Bcaa-Dehydrogenase-2Mp-Dh-Lipoyl |  Mesophyll cytosol | - | - | -
MR01292[d] | CO2 + Bcaa-Dehydrogenase-Lipoyl + (S)-3-Methyl-2-Oxopentanoic Acid ⇌ Bcaa-Dehydrogenase-2Mb-Dh-Lipoyl |  Mesophyll cytosol | - | - | -
MR00012[c] | ATP + Protein-Dithiols + peroxiredoxin-(S-hydroxy-S-oxocysteine) ⇌ ADP + Orthophosphate + Protein-Disulfides + peroxiredoxin-(S-hydroxycysteine) |  Bundle sheath cytosol | - | LOC100194080 or GRMZM2G173911 or LOC100194080 or LOC103649094 or GRMZM2G173911 or LOC103649094 | -
MR00012[d] | ATP + Protein-Dithiols + peroxiredoxin-(S-hydroxy-S-oxocysteine) ⇌ ADP + Orthophosphate + Protein-Disulfides + peroxiredoxin-(S-hydroxycysteine) |  Mesophyll cytosol | - | LOC100194080 or GRMZM2G173911 or LOC100194080 or LOC103649094 or GRMZM2G173911 or LOC103649094 | -
MR00013[c] | H2O + S-2-Haloacids ⇌ Halides + R-2-Hydroxyacids |  Bundle sheath cytosol | - | LOC100284297 | -
MR00013[d] | H2O + S-2-Haloacids ⇌ Halides + R-2-Hydroxyacids |  Mesophyll cytosol | - | LOC100284297 | -
MR00014[m] | FAD + 2-Methyl-Butyryl-CoA + H+ → FADH2 + 2-Methylbut-2-Enoyl-CoA |  Bundle sheath mitochondria | - | LOC100382372 or LOC100217040 | -
MR00014[n] | FAD + 2-Methyl-Butyryl-CoA + H+ → FADH2 + 2-Methylbut-2-Enoyl-CoA |  Mesophyll mitochondria | - | LOC100382372 or LOC100217040 | -
MR00015[c] | S-Adenosyl-L-Methionine + Protein-C-Terminal-S-Etc-Cysteine ⇌ Adenosyl-Homo-Cys + Protein-C-Terminal-S-Farnesyl-L-Cysteine |  Bundle sheath cytosol | - | LOC100284671 | -
MR00016[c] | S-Adenosyl-L-Methionine + Rubosco-Lysine ⇌ Adenosyl-Homo-Cys + Rubisco-N6-Methyl-L-Lysine |  Bundle sheath cytosol | - | LOC100382373 or LOC100272441 | -
MR00017[c] | S-Adenosyl-L-Methionine + tRNA ⇌ Adenosyl-Homo-Cys + tRNA Containing 5-Methylaminomethyl-2-Thiouridylate |  Bundle sheath cytosol | - | LOC100383569 or LOC100192515 | -
MR00020[c] | S-Adenosyl-L-Methionine + Protein-L-Beta-Isoaspartates ⇌ Adenosyl-Homo-Cys + Protein-L-Beta-Isospartate-Methyl-Esters |  Bundle sheath cytosol | - | LOC103633262 or LOC100272355 or LOC103633262 or LOC100193019 or LOC100272355 or LOC100193019 | -
MR00114[c] | S-Adenosyl-L-Methionine + All-Amines ⇌ Adenosyl-Homo-Cys + A-Methylated-Amine |  Bundle sheath cytosol | - | ss1 or LOC100279525 or ss1 or LOC103639092 or ss1 or GRMZM2G092497 or ss1 or LOC103636736 or ss1 or GRMZM2G000124 or ss1 or LOC100282588 or ss1 or LOC103633419 or ss1 or LOC103633604 or ss1 or GRMZM2G113640 or ss1 or LOC100384297 or ss1 or LOC100280406 or ss1 or LOC103651296 or ss1 or GRMZM2G158170 or ss1 or LOC100192479 or ss1 or LOC100501928 or ss1 or LOC103634597 or ss1 or LOC100273621 or ss1 or GRMZM2G074208 or ss1 or LOC103643502 or ss1 or LOC103643502 or ss1 or LOC100276386 or LOC100279525 or LOC103639092 or LOC100279525 or GRMZM2G092497 or LOC100279525 or LOC103636736 or LOC100279525 or GRMZM2G000124 or LOC100279525 or LOC100282588 or LOC100279525 or LOC103633419 or LOC100279525 or LOC103633604 or LOC100279525 or GRMZM2G113640 or LOC100279525 or LOC100384297 or LOC100279525 or LOC100280406 or LOC100279525 or LOC103651296 or LOC100279525 or GRMZM2G158170 or LOC100279525 or LOC100192479 or LOC100279525 or LOC100501928 or LOC100279525 or LOC103634597 or LOC100279525 or LOC100273621 or LOC100279525 or GRMZM2G074208 or LOC100279525 or LOC103643502 or LOC100279525 or LOC103643502 or LOC100279525 or LOC100276386 or LOC103639092 or GRMZM2G092497 or LOC103639092 or LOC103636736 or LOC103639092 or GRMZM2G000124 or LOC103639092 or LOC100282588 or LOC103639092 or LOC103633419 or LOC103639092 or LOC103633604 or LOC103639092 or GRMZM2G113640 or LOC103639092 or LOC100384297 or LOC103639092 or LOC100280406 or LOC103639092 or LOC103651296 or LOC103639092 or GRMZM2G158170 or LOC103639092 or LOC100192479 or LOC103639092 or LOC100501928 or LOC103639092 or LOC103634597 or LOC103639092 or LOC100273621 or LOC103639092 or GRMZM2G074208 or LOC103639092 or LOC103643502 or LOC103639092 or LOC103643502 or LOC103639092 or LOC100276386 or GRMZM2G092497 or LOC103636736 or GRMZM2G092497 or GRMZM2G000124 or GRMZM2G092497 or LOC100282588 or GRMZM2G092497 or LOC103633419 or GRMZM2G092497 or LOC103633604 or GRMZM2G092497 or GRMZM2G113640 or GRMZM2G092497 or LOC100384297 or GRMZM2G092497 or LOC100280406 or GRMZM2G092497 or LOC103651296 or GRMZM2G092497 or GRMZM2G158170 or GRMZM2G092497 or LOC100192479 or GRMZM2G092497 or LOC100501928 or GRMZM2G092497 or LOC103634597 or GRMZM2G092497 or LOC100273621 or GRMZM2G092497 or GRMZM2G074208 or GRMZM2G092497 or LOC103643502 or GRMZM2G092497 or LOC103643502 or GRMZM2G092497 or LOC100276386 or LOC103636736 or GRMZM2G000124 or LOC103636736 or LOC100282588 or LOC103636736 or LOC103633419 or LOC103636736 or LOC103633604 or LOC103636736 or GRMZM2G113640 or LOC103636736 or LOC100384297 or LOC103636736 or LOC100280406 or LOC103636736 or LOC103651296 or LOC103636736 or GRMZM2G158170 or LOC103636736 or LOC100192479 or LOC103636736 or LOC100501928 or LOC103636736 or LOC103634597 or LOC103636736 or LOC100273621 or LOC103636736 or GRMZM2G074208 or LOC103636736 or LOC103643502 or LOC103636736 or LOC103643502 or LOC103636736 or LOC100276386 or GRMZM2G000124 or LOC100282588 or GRMZM2G000124 or LOC103633419 or GRMZM2G000124 or LOC103633604 or GRMZM2G000124 or GRMZM2G113640 or GRMZM2G000124 or LOC100384297 or GRMZM2G000124 or LOC100280406 or GRMZM2G000124 or LOC103651296 or GRMZM2G000124 or GRMZM2G158170 or GRMZM2G000124 or LOC100192479 or GRMZM2G000124 or LOC100501928 or GRMZM2G000124 or LOC103634597 or GRMZM2G000124 or LOC100273621 or GRMZM2G000124 or GRMZM2G074208 or GRMZM2G000124 or LOC103643502 or GRMZM2G000124 or LOC103643502 or GRMZM2G000124 or LOC100276386 or LOC100282588 or LOC103633419 or LOC100282588 or LOC103633604 or LOC100282588 or GRMZM2G113640 or LOC100282588 or LOC100384297 or LOC100282588 or LOC100280406 or LOC100282588 or LOC103651296 or LOC100282588 or GRMZM2G158170 or LOC100282588 or LOC100192479 or LOC100282588 or LOC100501928 or LOC100282588 or LOC103634597 or LOC100282588 or LOC100273621 or LOC100282588 or GRMZM2G074208 or LOC100282588 or LOC103643502 or LOC100282588 or LOC103643502 or LOC100282588 or LOC100276386 or LOC103633419 or LOC103633604 or LOC103633419 or GRMZM2G113640 or LOC103633419 or LOC100384297 or LOC103633419 or LOC100280406 or LOC103633419 or LOC103651296 or LOC103633419 or GRMZM2G158170 or LOC103633419 or LOC100192479 or LOC103633419 or LOC100501928 or LOC103633419 or LOC103634597 or LOC103633419 or LOC100273621 or LOC103633419 or GRMZM2G074208 or LOC103633419 or LOC103643502 or LOC103633419 or LOC103643502 or LOC103633419 or LOC100276386 or LOC103633604 or GRMZM2G113640 or LOC103633604 or LOC100384297 or LOC103633604 or LOC100280406 or LOC103633604 or LOC103651296 or LOC103633604 or GRMZM2G158170 or LOC103633604 or LOC100192479 or LOC103633604 or LOC100501928 or LOC103633604 or LOC103634597 or LOC103633604 or LOC100273621 or LOC103633604 or GRMZM2G074208 or LOC103633604 or LOC103643502 or LOC103633604 or LOC103643502 or LOC103633604 or LOC100276386 or GRMZM2G113640 or LOC100384297 or GRMZM2G113640 or LOC100280406 or GRMZM2G113640 or LOC103651296 or GRMZM2G113640 or GRMZM2G158170 or GRMZM2G113640 or LOC100192479 or GRMZM2G113640 or LOC100501928 or GRMZM2G113640 or LOC103634597 or GRMZM2G113640 or LOC100273621 or GRMZM2G113640 or GRMZM2G074208 or GRMZM2G113640 or LOC103643502 or GRMZM2G113640 or LOC103643502 or GRMZM2G113640 or LOC100276386 or LOC100384297 or LOC100280406 or LOC100384297 or LOC103651296 or LOC100384297 or GRMZM2G158170 or LOC100384297 or LOC100192479 or LOC100384297 or LOC100501928 or LOC100384297 or LOC103634597 or LOC100384297 or LOC100273621 or LOC100384297 or GRMZM2G074208 or LOC100384297 or LOC103643502 or LOC100384297 or LOC103643502 or LOC100384297 or LOC100276386 or LOC100280406 or LOC103651296 or LOC100280406 or GRMZM2G158170 or LOC100280406 or LOC100192479 or LOC100280406 or LOC100501928 or LOC100280406 or LOC103634597 or LOC100280406 or LOC100273621 or LOC100280406 or GRMZM2G074208 or LOC100280406 or LOC103643502 or LOC100280406 or LOC103643502 or LOC100280406 or LOC100276386 or LOC103651296 or GRMZM2G158170 or LOC103651296 or LOC100192479 or LOC103651296 or LOC100501928 or LOC103651296 or LOC103634597 or LOC103651296 or LOC100273621 or LOC103651296 or GRMZM2G074208 or LOC103651296 or LOC103643502 or LOC103651296 or LOC103643502 or LOC103651296 or LOC100276386 or GRMZM2G158170 or LOC100192479 or GRMZM2G158170 or LOC100501928 or GRMZM2G158170 or LOC103634597 or GRMZM2G158170 or LOC100273621 or GRMZM2G158170 or GRMZM2G074208 or GRMZM2G158170 or LOC103643502 or GRMZM2G158170 or LOC103643502 or GRMZM2G158170 or LOC100276386 or LOC100192479 or LOC100501928 or LOC100192479 or LOC103634597 or LOC100192479 or LOC100273621 or LOC100192479 or GRMZM2G074208 or LOC100192479 or LOC103643502 or LOC100192479 or LOC103643502 or LOC100192479 or LOC100276386 or LOC100501928 or LOC103634597 or LOC100501928 or LOC100273621 or LOC100501928 or GRMZM2G074208 or LOC100501928 or LOC103643502 or LOC100501928 or LOC103643502 or LOC100501928 or LOC100276386 or LOC103634597 or LOC100273621 or LOC103634597 or GRMZM2G074208 or LOC103634597 or LOC103643502 or LOC103634597 or LOC103643502 or LOC103634597 or LOC100276386 or LOC100273621 or GRMZM2G074208 or LOC100273621 or LOC103643502 or LOC100273621 or LOC103643502 or LOC100273621 or LOC100276386 or GRMZM2G074208 or LOC103643502 or GRMZM2G074208 or LOC103643502 or GRMZM2G074208 or LOC100276386 or LOC103643502 or LOC103643502 or LOC103643502 or LOC100276386 or LOC103643502 or LOC100276386 | -
MR00134[c] | S-Adenosyl-L-Methionine + 2-Octaprenyl-3-Methyl-5-Hydroxy-6-Methoxy-1,4-Benzoquinone ⇌ Adenosyl-Homo-Cys + H+ + Ubiquinol |  Bundle sheath cytosol | - | LOC100272292 or LOC103635598 or LOC100272292 or LOC103635598 or LOC103635598 or LOC103635598 | -
MR00349[c] | S-Adenosyl-L-Methionine + Farnesoic Acid ⇌ Adenosyl-Homo-Cys + Methyl Farnesoate |  Bundle sheath cytosol | - | LOC100282206 | -
MR00355[c] | S-Adenosyl-L-Methionine + 34-Dihydroxy-5-Polyprenylbenzoates ⇌ Adenosyl-Homo-Cys + H+ + 3-Methoxy-4-Hydroxy-5-Polyprenylbenzoate |  Bundle sheath cytosol | - | LOC100272292 or LOC103635598 or LOC100272292 or LOC103635598 or LOC103635598 or LOC103635598 | -
MR00356[c] | S-Adenosyl-L-Methionine + Demethylated-Ubiquinols ⇌ Adenosyl-Homo-Cys + H+ + Ubiquinol |  Bundle sheath cytosol | - | LOC100272292 or LOC103635598 or LOC100272292 or LOC103635598 or LOC103635598 or LOC103635598 | -
MR00615[c] | S-Adenosyl-L-Methionine + 3-Demethylubiquinol-7 ⇌ Adenosyl-Homo-Cys + H+ + ubiquinol-7 |  Bundle sheath cytosol | - | LOC100272292 or LOC103635598 or LOC100272292 or LOC103635598 or LOC103635598 or LOC103635598 | -
MR00630[c] | S-Adenosyl-L-Methionine + 3,4-Dihydroxy-5-All-Trans-Octaprenylbenzoate ⇌ Adenosyl-Homo-Cys + H+ + 3-Methoxy-4-Hydroxy-5-Octaprenylbenzoate |  Bundle sheath cytosol | - | - | -
MR00635[c] | S-Adenosyl-L-Methionine + 3,4-Dihydroxy-5-All-Trans-Heptaprenylbenzoate ⇌ Adenosyl-Homo-Cys + H+ + 3-Methoxy-4-Hydroxy-5-All-Trans-Heptaprenylbenzoate |  Bundle sheath cytosol | - | - | -
MR00733[c] | S-Adenosyl-L-Methionine + tRNA-Containing-5-Carbmeaminome-2-Thiou ⇌ Adenosyl-Homo-Cys + tRNA Containing 5-Methylaminomethyl-2-Thiouridylate |  Bundle sheath cytosol | - | LOC100383569 or LOC100192515 | -
MR00848[c] | S-Adenosyl-L-Methionine + 2-Hexaprenyl-3-Methyl-5-Hydroxy-6-Methox ⇌ Adenosyl-Homo-Cys + H+ + Ubiquinol |  Bundle sheath cytosol | - | LOC100272292 or LOC103635598 or LOC100272292 or LOC103635598 or LOC103635598 or LOC103635598 | -
MR00903[c] | S-Adenosyl-L-Methionine + tRNA ⇌ Adenosyl-Homo-Cys + tRNA-Containing-N1-Methyladenine |  Bundle sheath cytosol | - | LOC100273802 | -
MR00904[c] | S-Adenosyl-L-Methionine + tRNA ⇌ Adenosyl-Homo-Cys + tRNA-Containing-N2-Methylguanine |  Bundle sheath cytosol | - | LOC100276957 or LOC100274276 or LOC100276957 or LOC100273034 or LOC100276957 or LOC100382564 or LOC100276957 or LOC100275038 or LOC100274276 or LOC100273034 or LOC100274276 or LOC100382564 or LOC100274276 or LOC100275038 or LOC100273034 or LOC100382564 or LOC100273034 or LOC100275038 or LOC100382564 or LOC100275038 | -
MR00905[c] | S-Adenosyl-L-Methionine + tRNA ⇌ Adenosyl-Homo-Cys + tRNAs-With-N7-Methyl-Guanine |  Bundle sheath cytosol | - | LOC103625694 or LOC100383528 or LOC103625694 or LOC100273937 or LOC103625694 or LOC100280508 or LOC100383528 or LOC100273937 or LOC100383528 or LOC100280508 or LOC100273937 or LOC100280508 | -
R00598[c]: S-Adenosyl-L-methionine tRNA guanine N2-methyltransferase|S-Adenosyl-L-methionine tRNA (guanine-N2-)-methyltransferase | S-Adenosyl-L-Methionine + tRNA Guanine ⇌ Adenosyl-Homo-Cys + tRNA Containing N2-Methylguanine |  Bundle sheath cytosol | - | LOC100275038 or LOC100382564 | -
R03788[c]: S-Adenosyl-L-methionine mRNA (2'-O-methyladenosine-N6-)-methyltransferase | S-Adenosyl-L-Methionine + M7G(5')Pppam ⇌ Adenosyl-Homo-Cys + M7G(5')Pppm6Am (Mrna Containing An N6,2'-O-Dimethyladenosine Cap) |  Bundle sheath cytosol | - | LOC100281493 | -
R03805[c]: S-Adenosyl-L-methionine mRNA (guanine-N7-)-methyltransferase | S-Adenosyl-L-Methionine + H+ + G(5')Pppr-RNA ⇌ Adenosyl-Homo-Cys + M7G(5')Pppr-RNA |  Bundle sheath cytosol | - | LOC100283589 | -
R03938[c]: S-Adenosyl-L-methionine histone-L-lysine N6-methyltransferase | S-Adenosyl-L-Methionine + Histone-L-Lysine ⇌ Adenosyl-Homo-Cys + Histone N6-Methyl-L-Lysine |  Bundle sheath cytosol | - | LOC542662 or LOC100194077 or LOC542662 or LOC100280021 or LOC542662 or LOC100282875 or LOC542662 or LOC542678 or LOC542662 or LOC100273862 or LOC542662 or LOC103643335 or LOC542662 or GRMZM2G451374 or LOC542662 or LOC103643167 or LOC542662 or LOC100384090 or LOC542662 or LOC542659 or LOC542662 or LOC542085 or LOC542662 or LOC542089 or LOC542662 or AC233961.1_FGP001 or LOC542662 or LOC100277465 or LOC542662 or LOC541954 or LOC542662 or LOC542102 or LOC542662 or LOC103627629 or LOC542662 or GRMZM2G419409 or LOC542662 or LOC103653787 or LOC542662 or LOC542103 or LOC542662 or LOC103650383 or LOC542662 or LOC100383674 or LOC542662 or LOC541980 or LOC542662 or GRMZM2G702253 or LOC542662 or LOC542090 or LOC542662 or LOC103647308 or LOC542662 or LOC103647380 or LOC542662 or LOC100284915 or LOC542662 or LOC541955 or LOC542662 or LOC100382441 or LOC100194077 or LOC100280021 or LOC100194077 or LOC100282875 or LOC100194077 or LOC542678 or LOC100194077 or LOC100273862 or LOC100194077 or LOC103643335 or LOC100194077 or GRMZM2G451374 or LOC100194077 or LOC103643167 or LOC100194077 or LOC100384090 or LOC100194077 or LOC542659 or LOC100194077 or LOC542085 or LOC100194077 or LOC542089 or LOC100194077 or AC233961.1_FGP001 or LOC100194077 or LOC100277465 or LOC100194077 or LOC541954 or LOC100194077 or LOC542102 or LOC100194077 or LOC103627629 or LOC100194077 or GRMZM2G419409 or LOC100194077 or LOC103653787 or LOC100194077 or LOC542103 or LOC100194077 or LOC103650383 or LOC100194077 or LOC100383674 or LOC100194077 or LOC541980 or LOC100194077 or GRMZM2G702253 or LOC100194077 or LOC542090 or LOC100194077 or LOC103647308 or LOC100194077 or LOC103647380 or LOC100194077 or LOC100284915 or LOC100194077 or LOC541955 or LOC100194077 or LOC100382441 or LOC100280021 or LOC100282875 or LOC100280021 or LOC542678 or LOC100280021 or LOC100273862 or LOC100280021 or LOC103643335 or LOC100280021 or GRMZM2G451374 or LOC100280021 or LOC103643167 or LOC100280021 or LOC100384090 or LOC100280021 or LOC542659 or LOC100280021 or LOC542085 or LOC100280021 or LOC542089 or LOC100280021 or AC233961.1_FGP001 or LOC100280021 or LOC100277465 or LOC100280021 or LOC541954 or LOC100280021 or LOC542102 or LOC100280021 or LOC103627629 or LOC100280021 or GRMZM2G419409 or LOC100280021 or LOC103653787 or LOC100280021 or LOC542103 or LOC100280021 or LOC103650383 or LOC100280021 or LOC100383674 or LOC100280021 or LOC541980 or LOC100280021 or GRMZM2G702253 or LOC100280021 or LOC542090 or LOC100280021 or LOC103647308 or LOC100280021 or LOC103647380 or LOC100280021 or LOC100284915 or LOC100280021 or LOC541955 or LOC100280021 or LOC100382441 or LOC100282875 or LOC542678 or LOC100282875 or LOC100273862 or LOC100282875 or LOC103643335 or LOC100282875 or GRMZM2G451374 or LOC100282875 or LOC103643167 or LOC100282875 or LOC100384090 or LOC100282875 or LOC542659 or LOC100282875 or LOC542085 or LOC100282875 or LOC542089 or LOC100282875 or AC233961.1_FGP001 or LOC100282875 or LOC100277465 or LOC100282875 or LOC541954 or LOC100282875 or LOC542102 or LOC100282875 or LOC103627629 or LOC100282875 or GRMZM2G419409 or LOC100282875 or LOC103653787 or LOC100282875 or LOC542103 or LOC100282875 or LOC103650383 or LOC100282875 or LOC100383674 or LOC100282875 or LOC541980 or LOC100282875 or GRMZM2G702253 or LOC100282875 or LOC542090 or LOC100282875 or LOC103647308 or LOC100282875 or LOC103647380 or LOC100282875 or LOC100284915 or LOC100282875 or LOC541955 or LOC100282875 or LOC100382441 or LOC542678 or LOC100273862 or LOC542678 or LOC103643335 or LOC542678 or GRMZM2G451374 or LOC542678 or LOC103643167 or LOC542678 or LOC100384090 or LOC542678 or LOC542659 or LOC542678 or LOC542085 or LOC542678 or LOC542089 or LOC542678 or AC233961.1_FGP001 or LOC542678 or LOC100277465 or LOC542678 or LOC541954 or LOC542678 or LOC542102 or LOC542678 or LOC103627629 or LOC542678 or GRMZM2G419409 or LOC542678 or LOC103653787 or LOC542678 or LOC542103 or LOC542678 or LOC103650383 or LOC542678 or LOC100383674 or LOC542678 or LOC541980 or LOC542678 or GRMZM2G702253 or LOC542678 or LOC542090 or LOC542678 or LOC103647308 or LOC542678 or LOC103647380 or LOC542678 or LOC100284915 or LOC542678 or LOC541955 or LOC542678 or LOC100382441 or LOC100273862 or LOC103643335 or LOC100273862 or GRMZM2G451374 or LOC100273862 or LOC103643167 or LOC100273862 or LOC100384090 or LOC100273862 or LOC542659 or LOC100273862 or LOC542085 or LOC100273862 or LOC542089 or LOC100273862 or AC233961.1_FGP001 or LOC100273862 or LOC100277465 or LOC100273862 or LOC541954 or LOC100273862 or LOC542102 or LOC100273862 or LOC103627629 or LOC100273862 or GRMZM2G419409 or LOC100273862 or LOC103653787 or LOC100273862 or LOC542103 or LOC100273862 or LOC103650383 or LOC100273862 or LOC100383674 or LOC100273862 or LOC541980 or LOC100273862 or GRMZM2G702253 or LOC100273862 or LOC542090 or LOC100273862 or LOC103647308 or LOC100273862 or LOC103647380 or LOC100273862 or LOC100284915 or LOC100273862 or LOC541955 or LOC100273862 or LOC100382441 or LOC103643335 or GRMZM2G451374 or LOC103643335 or LOC103643167 or LOC103643335 or LOC100384090 or LOC103643335 or LOC542659 or LOC103643335 or LOC542085 or LOC103643335 or LOC542089 or LOC103643335 or AC233961.1_FGP001 or LOC103643335 or LOC100277465 or LOC103643335 or LOC541954 or LOC103643335 or LOC542102 or LOC103643335 or LOC103627629 or LOC103643335 or GRMZM2G419409 or LOC103643335 or LOC103653787 or LOC103643335 or LOC542103 or LOC103643335 or LOC103650383 or LOC103643335 or LOC100383674 or LOC103643335 or LOC541980 or LOC103643335 or GRMZM2G702253 or LOC103643335 or LOC542090 or LOC103643335 or LOC103647308 or LOC103643335 or LOC103647380 or LOC103643335 or LOC100284915 or LOC103643335 or LOC541955 or LOC103643335 or LOC100382441 or GRMZM2G451374 or LOC103643167 or GRMZM2G451374 or LOC100384090 or GRMZM2G451374 or LOC542659 or GRMZM2G451374 or LOC542085 or GRMZM2G451374 or LOC542089 or GRMZM2G451374 or AC233961.1_FGP001 or GRMZM2G451374 or LOC100277465 or GRMZM2G451374 or LOC541954 or GRMZM2G451374 or LOC542102 or GRMZM2G451374 or LOC103627629 or GRMZM2G451374 or GRMZM2G419409 or GRMZM2G451374 or LOC103653787 or GRMZM2G451374 or LOC542103 or GRMZM2G451374 or LOC103650383 or GRMZM2G451374 or LOC100383674 or GRMZM2G451374 or LOC541980 or GRMZM2G451374 or GRMZM2G702253 or GRMZM2G451374 or LOC542090 or GRMZM2G451374 or LOC103647308 or GRMZM2G451374 or LOC103647380 or GRMZM2G451374 or LOC100284915 or GRMZM2G451374 or LOC541955 or GRMZM2G451374 or LOC100382441 or LOC103643167 or LOC100384090 or LOC103643167 or LOC542659 or LOC103643167 or LOC542085 or LOC103643167 or LOC542089 or LOC103643167 or AC233961.1_FGP001 or LOC103643167 or LOC100277465 or LOC103643167 or LOC541954 or LOC103643167 or LOC542102 or LOC103643167 or LOC103627629 or LOC103643167 or GRMZM2G419409 or LOC103643167 or LOC103653787 or LOC103643167 or LOC542103 or LOC103643167 or LOC103650383 or LOC103643167 or LOC100383674 or LOC103643167 or LOC541980 or LOC103643167 or GRMZM2G702253 or LOC103643167 or LOC542090 or LOC103643167 or LOC103647308 or LOC103643167 or LOC103647380 or LOC103643167 or LOC100284915 or LOC103643167 or LOC541955 or LOC103643167 or LOC100382441 or LOC100384090 or LOC542659 or LOC100384090 or LOC542085 or LOC100384090 or LOC542089 or LOC100384090 or AC233961.1_FGP001 or LOC100384090 or LOC100277465 or LOC100384090 or LOC541954 or LOC100384090 or LOC542102 or LOC100384090 or LOC103627629 or LOC100384090 or GRMZM2G419409 or LOC100384090 or LOC103653787 or LOC100384090 or LOC542103 or LOC100384090 or LOC103650383 or LOC100384090 or LOC100383674 or LOC100384090 or LOC541980 or LOC100384090 or GRMZM2G702253 or LOC100384090 or LOC542090 or LOC100384090 or LOC103647308 or LOC100384090 or LOC103647380 or LOC100384090 or LOC100284915 or LOC100384090 or LOC541955 or LOC100384090 or LOC100382441 or LOC542659 or LOC542085 or LOC542659 or LOC542089 or LOC542659 or AC233961.1_FGP001 or LOC542659 or LOC100277465 or LOC542659 or LOC541954 or LOC542659 or LOC542102 or LOC542659 or LOC103627629 or LOC542659 or GRMZM2G419409 or LOC542659 or LOC103653787 or LOC542659 or LOC542103 or LOC542659 or LOC103650383 or LOC542659 or LOC100383674 or LOC542659 or LOC541980 or LOC542659 or GRMZM2G702253 or LOC542659 or LOC542090 or LOC542659 or LOC103647308 or LOC542659 or LOC103647380 or LOC542659 or LOC100284915 or LOC542659 or LOC541955 or LOC542659 or LOC100382441 or LOC542085 or LOC542089 or LOC542085 or AC233961.1_FGP001 or LOC542085 or LOC100277465 or LOC542085 or LOC541954 or LOC542085 or LOC542102 or LOC542085 or LOC103627629 or LOC542085 or GRMZM2G419409 or LOC542085 or LOC103653787 or LOC542085 or LOC542103 or LOC542085 or LOC103650383 or LOC542085 or LOC100383674 or LOC542085 or LOC541980 or LOC542085 or GRMZM2G702253 or LOC542085 or LOC542090 or LOC542085 or LOC103647308 or LOC542085 or LOC103647380 or LOC542085 or LOC100284915 or LOC542085 or LOC541955 or LOC542085 or LOC100382441 or LOC542089 or AC233961.1_FGP001 or LOC542089 or LOC100277465 or LOC542089 or LOC541954 or LOC542089 or LOC542102 or LOC542089 or LOC103627629 or LOC542089 or GRMZM2G419409 or LOC542089 or LOC103653787 or LOC542089 or LOC542103 or LOC542089 or LOC103650383 or LOC542089 or LOC100383674 or LOC542089 or LOC541980 or LOC542089 or GRMZM2G702253 or LOC542089 or LOC542090 or LOC542089 or LOC103647308 or LOC542089 or LOC103647380 or LOC542089 or LOC100284915 or LOC542089 or LOC541955 or LOC542089 or LOC100382441 or AC233961.1_FGP001 or LOC100277465 or AC233961.1_FGP001 or LOC541954 or AC233961.1_FGP001 or LOC542102 or AC233961.1_FGP001 or LOC103627629 or AC233961.1_FGP001 or GRMZM2G419409 or AC233961.1_FGP001 or LOC103653787 or AC233961.1_FGP001 or LOC542103 or AC233961.1_FGP001 or LOC103650383 or AC233961.1_FGP001 or LOC100383674 or AC233961.1_FGP001 or LOC541980 or AC233961.1_FGP001 or GRMZM2G702253 or AC233961.1_FGP001 or LOC542090 or AC233961.1_FGP001 or LOC103647308 or AC233961.1_FGP001 or LOC103647380 or AC233961.1_FGP001 or LOC100284915 or AC233961.1_FGP001 or LOC541955 or AC233961.1_FGP001 or LOC100382441 or LOC100277465 or LOC541954 or LOC100277465 or LOC542102 or LOC100277465 or LOC103627629 or LOC100277465 or GRMZM2G419409 or LOC100277465 or LOC103653787 or LOC100277465 or LOC542103 or LOC100277465 or LOC103650383 or LOC100277465 or LOC100383674 or LOC100277465 or LOC541980 or LOC100277465 or GRMZM2G702253 or LOC100277465 or LOC542090 or LOC100277465 or LOC103647308 or LOC100277465 or LOC103647380 or LOC100277465 or LOC100284915 or LOC100277465 or LOC541955 or LOC100277465 or LOC100382441 or LOC541954 or LOC542102 or LOC541954 or LOC103627629 or LOC541954 or GRMZM2G419409 or LOC541954 or LOC103653787 or LOC541954 or LOC542103 or LOC541954 or LOC103650383 or LOC541954 or LOC100383674 or LOC541954 or LOC541980 or LOC541954 or GRMZM2G702253 or LOC541954 or LOC542090 or LOC541954 or LOC103647308 or LOC541954 or LOC103647380 or LOC541954 or LOC100284915 or LOC541954 or LOC541955 or LOC541954 or LOC100382441 or LOC542102 or LOC103627629 or LOC542102 or GRMZM2G419409 or LOC542102 or LOC103653787 or LOC542102 or LOC542103 or LOC542102 or LOC103650383 or LOC542102 or LOC100383674 or LOC542102 or LOC541980 or LOC542102 or GRMZM2G702253 or LOC542102 or LOC542090 or LOC542102 or LOC103647308 or LOC542102 or LOC103647380 or LOC542102 or LOC100284915 or LOC542102 or LOC541955 or LOC542102 or LOC100382441 or LOC103627629 or GRMZM2G419409 or LOC103627629 or LOC103653787 or LOC103627629 or LOC542103 or LOC103627629 or LOC103650383 or LOC103627629 or LOC100383674 or LOC103627629 or LOC541980 or LOC103627629 or GRMZM2G702253 or LOC103627629 or LOC542090 or LOC103627629 or LOC103647308 or LOC103627629 or LOC103647380 or LOC103627629 or LOC100284915 or LOC103627629 or LOC541955 or LOC103627629 or LOC100382441 or GRMZM2G419409 or LOC103653787 or GRMZM2G419409 or LOC542103 or GRMZM2G419409 or LOC103650383 or GRMZM2G419409 or LOC100383674 or GRMZM2G419409 or LOC541980 or GRMZM2G419409 or GRMZM2G702253 or GRMZM2G419409 or LOC542090 or GRMZM2G419409 or LOC103647308 or GRMZM2G419409 or LOC103647380 or GRMZM2G419409 or LOC100284915 or GRMZM2G419409 or LOC541955 or GRMZM2G419409 or LOC100382441 or LOC103653787 or LOC542103 or LOC103653787 or LOC103650383 or LOC103653787 or LOC100383674 or LOC103653787 or LOC541980 or LOC103653787 or GRMZM2G702253 or LOC103653787 or LOC542090 or LOC103653787 or LOC103647308 or LOC103653787 or LOC103647380 or LOC103653787 or LOC100284915 or LOC103653787 or LOC541955 or LOC103653787 or LOC100382441 or LOC542103 or LOC103650383 or LOC542103 or LOC100383674 or LOC542103 or LOC541980 or LOC542103 or GRMZM2G702253 or LOC542103 or LOC542090 or LOC542103 or LOC103647308 or LOC542103 or LOC103647380 or LOC542103 or LOC100284915 or LOC542103 or LOC541955 or LOC542103 or LOC100382441 or LOC103650383 or LOC100383674 or LOC103650383 or LOC541980 or LOC103650383 or GRMZM2G702253 or LOC103650383 or LOC542090 or LOC103650383 or LOC103647308 or LOC103650383 or LOC103647380 or LOC103650383 or LOC100284915 or LOC103650383 or LOC541955 or LOC103650383 or LOC100382441 or LOC100383674 or LOC541980 or LOC100383674 or GRMZM2G702253 or LOC100383674 or LOC542090 or LOC100383674 or LOC103647308 or LOC100383674 or LOC103647380 or LOC100383674 or LOC100284915 or LOC100383674 or LOC541955 or LOC100383674 or LOC100382441 or LOC541980 or GRMZM2G702253 or LOC541980 or LOC542090 or LOC541980 or LOC103647308 or LOC541980 or LOC103647380 or LOC541980 or LOC100284915 or LOC541980 or LOC541955 or LOC541980 or LOC100382441 or GRMZM2G702253 or LOC542090 or GRMZM2G702253 or LOC103647308 or GRMZM2G702253 or LOC103647380 or GRMZM2G702253 or LOC100284915 or GRMZM2G702253 or LOC541955 or GRMZM2G702253 or LOC100382441 or LOC542090 or LOC103647308 or LOC542090 or LOC103647380 or LOC542090 or LOC100284915 or LOC542090 or LOC541955 or LOC542090 or LOC100382441 or LOC103647308 or LOC103647380 or LOC103647308 or LOC100284915 or LOC103647308 or LOC541955 or LOC103647308 or LOC100382441 or LOC103647380 or LOC100284915 or LOC103647380 or LOC541955 or LOC103647380 or LOC100382441 or LOC100284915 or LOC541955 or LOC100284915 or LOC100382441 or LOC541955 or LOC100382441 | -
R04190[c]: S-Adenosyl-L-methionine protein-L-isoaspartate O-methyltransferase | S-Adenosyl-L-Methionine + Protein L-Isoaspartate ⇌ Adenosyl-Homo-Cys + Protein L-Isoaspartate Methyl Ester |  Bundle sheath cytosol | - | LOC100272355 | -
R04718[c]: S-Adenosyl-L-methionine histone-arginine Nw-methyltransferase | S-Adenosyl-L-Methionine + Histone L-Arginine ⇌ Adenosyl-Homo-Cys + Histone N(Omega)-Methyl-L-Arginine |  Bundle sheath cytosol | - | LOC100284501 | -
R08469[c]: S-Adenosyl-L-methionine:2-(3-carboxy-3-aminopropyl)-L-histidine | S-Adenosyl-L-Methionine + Peptide 2-[3-Carboxy-3-(Dimethylammonio)Propyl]-L-Histidine ⇌ Adenosyl-Homo-Cys + Diphtine |  Bundle sheath cytosol | - | LOC100191377 | -
MR00015[d] | S-Adenosyl-L-Methionine + Protein-C-Terminal-S-Etc-Cysteine ⇌ Adenosyl-Homo-Cys + Protein-C-Terminal-S-Farnesyl-L-Cysteine |  Mesophyll cytosol | - | LOC100284671 | -
MR00016[d] | S-Adenosyl-L-Methionine + Rubosco-Lysine ⇌ Adenosyl-Homo-Cys + Rubisco-N6-Methyl-L-Lysine |  Mesophyll cytosol | - | LOC100382373 or LOC100272441 | -
MR00017[d] | S-Adenosyl-L-Methionine + tRNA ⇌ Adenosyl-Homo-Cys + tRNA Containing 5-Methylaminomethyl-2-Thiouridylate |  Mesophyll cytosol | - | LOC100383569 or LOC100192515 | -
MR00020[d] | S-Adenosyl-L-Methionine + Protein-L-Beta-Isoaspartates ⇌ Adenosyl-Homo-Cys + Protein-L-Beta-Isospartate-Methyl-Esters |  Mesophyll cytosol | - | LOC103633262 or LOC100272355 or LOC103633262 or LOC100193019 or LOC100272355 or LOC100193019 | -